# Metabolic pathways - Klebsiella quasipneumoniae (part 4 of 11)
KEGG pathway kqu01100
Organism: Klebsiella quasipneumoniae (Prokaryotes > Bacteria > Enterobacteria > Klebsiella)
Projected from a reference pathway through KEGG orthologs, so not all of it need apply to this organism.

PreQ1 biosynthesis, GTP => 7-Aminomethyl-7-deazaguanine (module M00988, complete in this genome)
1. GTP <=> Formamidopyrimidine nucleoside triphosphate. Reaction R00428 (AVR78_22205), as in step 1 of module M00126.
2. Formamidopyrimidine nucleoside triphosphate <=> 2,5-Diaminopyrimidine nucleoside triphosphate. Reaction R05046 (AVR78_22205), as in step 2 of module M00126.
3. 2,5-Diaminopyrimidine nucleoside triphosphate <=> 2,5-Diamino-6-(5'-triphosphoryl-3',4'-trihydroxy-2'-oxopentyl)-amino-4-oxopyrimidine. Reaction R05048 (AVR78_22205), as in step 3 of module M00126.
4. 2,5-Diamino-6-(5'-triphosphoryl-3',4'-trihydroxy-2'-oxopentyl)-amino-4-oxopyrimidine <=> 7,8-Dihydroneopterin 3'-triphosphate. Reaction R04639 (AVR78_22205), as in step 4 of module M00126.
5. 7,8-Dihydroneopterin 3'-triphosphate <=> 6-Carboxy-5,6,7,8-tetrahydropterin. 7,8-Dihydroneopterin 3'-triphosphate + H2O <=> 6-Carboxy-5,6,7,8-tetrahydropterin + Acetaldehyde + Triphosphate (R09959, EC 4.1.2.50). Catalysed by 6-pyruvoyltetrahydropterin/6-carboxytetrahydropterin synthase: AVR78_25400.
6. 6-Carboxy-5,6,7,8-tetrahydropterin <=> 7-Carboxy-7-carbaguanine. 6-Carboxy-5,6,7,8-tetrahydropterin <=> 7-Carboxy-7-carbaguanine + Ammonia (R10002, EC 4.3.99.3). Catalysed by 7-carboxy-7-deazaguanine synthase: AVR78_25405.
7. 7-Carboxy-7-carbaguanine <=> 7-Cyano-7-carbaguanine. 2 ATP + Ammonia + 7-Carboxy-7-carbaguanine <=> 2 AMP + 2 Diphosphate + 7-Cyano-7-carbaguanine (R09978, EC 6.3.4.20). Catalysed by 7-cyano-7-deazaguanine synthase: AVR78_10400.
8. 7-Cyano-7-carbaguanine <=> 7-Aminomethyl-7-carbaguanine. 7-Aminomethyl-7-carbaguanine + 2 NADP+ <=> 7-Cyano-7-carbaguanine + 2 NADPH + 2 H+ (R07605, EC 1.7.1.13). Catalysed by 7-cyano-7-deazaguanine reductase: AVR78_25485.

Shikimate pathway, phosphoenolpyruvate + erythrose-4P => chorismate (module M00022, complete in this genome)
1. Phosphoenolpyruvate + D-Erythrose 4-phosphate <=> 2-Dehydro-3-deoxy-D-arabino-heptonate 7-phosphate. Phosphoenolpyruvate + D-Erythrose 4-phosphate + H2O <=> 2-Dehydro-3-deoxy-D-arabino-heptonate 7-phosphate + Orthophosphate (R01826, EC 2.5.1.54). Catalysed by 3-deoxy-7-phosphoheptulonate synthase: AVR78_12515, AVR78_19915, AVR78_24195.
2. 2-Dehydro-3-deoxy-D-arabino-heptonate 7-phosphate <=> 3-Dehydroquinate. 2-Dehydro-3-deoxy-D-arabino-heptonate 7-phosphate <=> 3-Dehydroquinate + Orthophosphate (R03083, EC 4.2.3.4). Catalysed by 3-dehydroquinate synthase: AVR78_02645.
3. 3-Dehydroquinate <=> 3-Dehydroshikimate. 3-Dehydroquinate <=> 3-Dehydroshikimate + H2O (R03084, EC 4.2.1.10). Catalysed by 3-dehydroquinate dehydratase I: AVR78_08575; 3-dehydroquinate dehydratase II: AVR78_02155.
4. 3-Dehydroshikimate <=> Shikimate. Shikimate + NADP+ <=> 3-Dehydroshikimate + NADPH + H+ (R02413, EC 1.1.1.25). Catalysed by shikimate dehydrogenase: AVR78_02250.
5. Shikimate <=> Shikimate 3-phosphate. ATP + Shikimate <=> ADP + Shikimate 3-phosphate (R02412, EC 2.7.1.71). Catalysed by shikimate kinase: AVR78_02650, AVR78_10020.
6. Shikimate 3-phosphate <=> 5-O-(1-Carboxyvinyl)-3-phosphoshikimate. Phosphoenolpyruvate + Shikimate 3-phosphate <=> Orthophosphate + 5-O-(1-Carboxyvinyl)-3-phosphoshikimate (R03460, EC 2.5.1.19). Catalysed by 3-phosphoshikimate 1-carboxyvinyltransferase: AVR78_13505, AVR78_24570.
7. 5-O-(1-Carboxyvinyl)-3-phosphoshikimate <=> Chorismate. 5-O-(1-Carboxyvinyl)-3-phosphoshikimate <=> Chorismate + Orthophosphate (R01714, EC 4.2.3.5). Catalysed by chorismate synthase: AVR78_22900.

NAD biosynthesis, aspartate => quinolinate => NAD (module M00115, complete in this genome)
1. L-Aspartate <=> Iminoaspartate. L-Aspartate + Oxygen <=> Iminoaspartate + Hydrogen peroxide (R00481, EC 1.4.3.16). Catalysed by L-aspartate oxidase: AVR78_24075. Alternatively: L-Aspartate + NAD+ <=> Iminoaspartate + NADH + H+ (R07410, EC 1.4.1.21). Catalysed by aspartate dehydrogenase: AVR78_00685. Alternatively: L-Aspartate + NADP+ <=> Iminoaspartate + NADPH + H+ (R07407, EC 1.4.1.21). Catalysed by aspartate dehydrogenase: AVR78_00685.
2. Iminoaspartate <=> Quinolinate. Quinolinate + 2 H2O + Orthophosphate <=> Iminoaspartate + Glycerone phosphate (R04292, EC 2.5.1.72). Catalysed by quinolinate synthase: AVR78_12495.
3. Quinolinate <=> Nicotinate D-ribonucleotide. Nicotinate D-ribonucleotide + Diphosphate + CO2 <=> Quinolinate + 5-Phospho-alpha-D-ribose 1-diphosphate (R03348, EC 2.4.2.19). Catalysed by nicotinate-nucleotide pyrophosphorylase (carboxylating): AVR78_08775.
4. Nicotinate D-ribonucleotide <=> Deamino-NAD+. ATP + Nicotinate D-ribonucleotide <=> Diphosphate + Deamino-NAD+ (R03005, EC 2.7.7.1, 2.7.7.18). Catalysed by nicotinate-nucleotide adenylyltransferase: AVR78_12030; HTH-type transcriptional regulator, transcriptional repressor of NAD biosynthesis genes: AVR78_08140.
5. Deamino-NAD+ <=> NAD+. ATP + Deamino-NAD+ + Ammonia <=> AMP + Diphosphate + NAD+ (R00189, EC 6.3.1.5). Catalysed by NAD+ synthase: AVR78_15530.

Pyridoxal phosphate biosynthesis, erythrose-4P => pyridoxal-P (module M00124, complete in this genome)
1. D-Erythrose 4-phosphate <=> 4-Phospho-D-erythronate. D-Erythrose 4-phosphate + NAD+ + H2O <=> 4-Phospho-D-erythronate + NADH + H+ (R01825, EC 1.2.1.72). Catalysed by D-erythrose 4-phosphate dehydrogenase: AVR78_00650.
2. 4-Phospho-D-erythronate <=> 2-Oxo-3-hydroxy-4-phosphobutanoate. 4-Phospho-D-erythronate + NAD+ <=> 2-Oxo-3-hydroxy-4-phosphobutanoate + NADH + H+ (R04210, EC 1.1.1.290). Catalysed by erythronate-4-phosphate dehydrogenase: AVR78_22855.
3. 2-Oxo-3-hydroxy-4-phosphobutanoate <=> O-Phospho-4-hydroxy-L-threonine. O-Phospho-4-hydroxy-L-threonine + 2-Oxoglutarate <=> 2-Oxo-3-hydroxy-4-phosphobutanoate + L-Glutamate (R05085, EC 2.6.1.52). Catalysed by phosphoserine aminotransferase: AVR78_13500.
4. O-Phospho-4-hydroxy-L-threonine <=> 2-Amino-3-oxo-4-phosphonooxybutyrate. O-Phospho-4-hydroxy-L-threonine + NAD+ <=> 2-Amino-3-oxo-4-phosphonooxybutyrate + NADH + H+ (R05681, EC 1.1.1.262). Catalysed by 4-hydroxythreonine-4-phosphate dehydrogenase: AVR78_08445.
5. 2-Amino-3-oxo-4-phosphonooxybutyrate <=> 3-Amino-2-oxopropyl phosphate. 2-Amino-3-oxo-4-phosphonooxybutyrate <=> 3-Amino-2-oxopropyl phosphate + CO2 (R07406, EC 1.1.1.262). Catalysed by 4-hydroxythreonine-4-phosphate dehydrogenase: AVR78_08445.
6. 3-Amino-2-oxopropyl phosphate <=> Pyridoxine phosphate. 3-Amino-2-oxopropyl phosphate + 1-Deoxy-D-xylulose 5-phosphate <=> Pyridoxine phosphate + Orthophosphate + 2 H2O (R05838, EC 2.6.99.2). Catalysed by pyridoxine 5-phosphate synthase: AVR78_24020.
7. Pyridoxine phosphate <=> Pyridoxal phosphate. Pyridoxine phosphate + Oxygen <=> Hydrogen peroxide + Pyridoxal phosphate (R00278, EC 1.4.3.5). Catalysed by pyridoxamine 5'-phosphate oxidase: AVR78_18930.

Trans-cinnamate degradation, trans-cinnamate => acetyl-CoA (module M00545, complete in this genome)
1. trans-Cinnamate <=> cis-3-(3-Carboxyethenyl)-3,5-cyclohexadiene-1,2-diol. trans-Cinnamate + Oxygen + NADH + H+ <=> cis-3-(3-Carboxyethenyl)-3,5-cyclohexadiene-1,2-diol + NAD+ (R06783, EC 1.14.12.19). Catalysed by 3-phenylpropionate/trans-cinnamate dioxygenase ferredoxin reductase component: AVR78_00710.
2. cis-3-(3-Carboxyethenyl)-3,5-cyclohexadiene-1,2-diol <=> trans-2,3-Dihydroxycinnamate. Reaction R06785. No gene is listed for this step.
3. From the substrate of step 1: trans-Cinnamate <=> trans-3-Hydroxycinnamate. Reaction R06781. No gene is listed for this step.
4. trans-3-Hydroxycinnamate <=> trans-2,3-Dihydroxycinnamate. trans-3-Hydroxycinnamate + Oxygen + NADH + H+ <=> trans-2,3-Dihydroxycinnamate + H2O + NAD+ (R06787, EC 1.14.13.127). Catalysed by 3-(3-hydroxy-phenyl)propionate hydroxylase: mhpA (AVR78_19690).
5. trans-2,3-Dihydroxycinnamate <=> 2-Hydroxy-6-ketononatrienedioate. trans-2,3-Dihydroxycinnamate + Oxygen <=> 2-Hydroxy-6-ketononatrienedioate (R06788, EC 1.13.11.16). Catalysed by 2,3-dihydroxyphenylpropionate 1,2-dioxygenase: mhpB (AVR78_19685).
6. 2-Hydroxy-6-ketononatrienedioate <=> 2-Hydroxy-2,4-pentadienoate. 2-Hydroxy-6-ketononatrienedioate + H2O <=> 2-Hydroxy-2,4-pentadienoate + Fumarate (R06789, EC 3.7.1.14). Catalysed by 2-hydroxy-6-oxonona-2,4-dienedioate hydrolase: AVR78_19680.
7. 2-Hydroxy-2,4-pentadienoate <=> 4-Hydroxy-2-oxopentanoate. 2-Hydroxy-2,4-pentadienoate + H2O <=> 4-Hydroxy-2-oxopentanoate (R02601, EC 4.2.1.80). Catalysed by 2-keto-4-pentenoate hydratase: AVR78_19675.
8. 4-Hydroxy-2-oxopentanoate <=> Acetaldehyde. Acetaldehyde + Pyruvate <=> 4-Hydroxy-2-oxopentanoate (R00750, EC 4.1.3.39). Catalysed by 4-hydroxy 2-oxovalerate aldolase: AVR78_19665.
9. Acetaldehyde <=> Acetyl-CoA. Acetaldehyde + CoA + NAD+ <=> Acetyl-CoA + NADH + H+ (R00228, EC 1.2.1.10). Catalysed by acetaldehyde dehydrogenase (acetylating): AVR78_07590; aldehyde dehydrogenase: AVR78_23535; acetaldehyde dehydrogenase / alcohol dehydrogenase: AVR78_20115; acetaldehyde dehydrogenase: AVR78_19670.

Lysine degradation, bacteria, L-lysine => succinate (module M00956, complete in this genome)
1. L-Lysine <=> Cadaverine. L-Lysine <=> Cadaverine + CO2 (R00462, EC 4.1.1.18). Catalysed by lysine decarboxylase: AVR78_09245, AVR78_11005.
2. Cadaverine <=> 5-Aminopentanal. Cadaverine + 2-Oxoglutarate <=> 5-Aminopentanal + L-Glutamate (R12214, EC 2.6.1.82). Catalysed by putrescine aminotransferase: AVR78_01350.
3. 5-Aminopentanal <=> 5-Aminopentanoate. 5-Aminopentanal + NAD+ + H2O <=> 5-Aminopentanoate + NADH + H+ (R12215, EC 1.2.1.19). Catalysed by aminobutyraldehyde dehydrogenase: AVR78_18665.
4. 5-Aminopentanoate <=> 5-Oxopentanoate. 5-Aminopentanoate + 2-Oxoglutarate <=> 5-Oxopentanoate + L-Glutamate (R02274, EC 2.6.1.48). Catalysed by 4-aminobutyrate aminotransferase / (S)-3-amino-2-methylpropionate transaminase / 5-aminovalerate transaminase: AVR78_09595.
5. 5-Oxopentanoate <=> Glutarate. 5-Oxopentanoate + NAD+ + H2O <=> Glutarate + NADH + H+ (R02401, EC 1.2.1.20). Catalysed by succinate-semialdehyde dehydrogenase / glutarate-semialdehyde dehydrogenase: AVR78_07715, AVR78_09600, gabD (AVR78_13885).
6. Glutarate + 2-Oxoglutarate <=> (S)-2-Hydroxyglutarate + Succinate. Glutarate + 2-Oxoglutarate + Oxygen <=> (S)-2-Hydroxyglutarate + Succinate + CO2 (R12216, EC 1.14.11.64). Catalysed by glutarate dioxygenase: AVR78_09610.
7. (S)-2-Hydroxyglutarate <=> 2-Oxoglutarate. (S)-2-Hydroxyglutarate + Quinone <=> 2-Oxoglutarate + Hydroquinone (R12217, EC 1.1.5.13). Catalysed by (S)-2-hydroxyglutarate dehydrogenase: AVR78_09605.

UDP-MurNAc biosynthesis, Fru-6P => UDP-MurNAc (module M00995, complete in this genome)
1. D-Fructose 6-phosphate <=> D-Glucosamine 6-phosphate. L-Glutamine + D-Fructose 6-phosphate <=> L-Glutamate + D-Glucosamine 6-phosphate (R00768, EC 2.6.1.16). Catalysed by glutamine---fructose-6-phosphate transaminase (isomerizing): AVR78_04510.
2. D-Glucosamine 6-phosphate <=> alpha-D-Glucosamine 1-phosphate. alpha-D-Glucosamine 1-phosphate <=> D-Glucosamine 6-phosphate (R02060, EC 5.4.2.10). Catalysed by phosphoglucosamine mutase: AVR78_01785.
3. alpha-D-Glucosamine 1-phosphate <=> N-Acetyl-alpha-D-glucosamine 1-phosphate. Acetyl-CoA + alpha-D-Glucosamine 1-phosphate <=> CoA + N-Acetyl-alpha-D-glucosamine 1-phosphate (R05332, EC 2.3.1.157). Catalysed by bifunctional UDP-N-acetylglucosamine pyrophosphorylase / glucosamine-1-phosphate N-acetyltransferase: AVR78_04515.
4. N-Acetyl-alpha-D-glucosamine 1-phosphate <=> UDP-N-acetyl-alpha-D-glucosamine. UTP + N-Acetyl-alpha-D-glucosamine 1-phosphate <=> Diphosphate + UDP-N-acetyl-alpha-D-glucosamine (R00416, EC 2.7.7.23). Catalysed by bifunctional UDP-N-acetylglucosamine pyrophosphorylase / glucosamine-1-phosphate N-acetyltransferase: AVR78_04515.
5. UDP-N-acetyl-alpha-D-glucosamine <=> UDP-N-acetyl-3-(1-carboxyvinyl)-D-glucosamine. Phosphoenolpyruvate + UDP-N-acetyl-alpha-D-glucosamine <=> UDP-N-acetyl-3-(1-carboxyvinyl)-D-glucosamine + Orthophosphate (R00660, EC 2.5.1.7). Catalysed by UDP-N-acetylglucosamine 1-carboxyvinyltransferase: AVR78_01850.
6. UDP-N-acetyl-3-(1-carboxyvinyl)-D-glucosamine <=> UDP-N-acetylmuramate. UDP-N-acetylmuramate + NAD+ <=> UDP-N-acetyl-3-(1-carboxyvinyl)-D-glucosamine + NADH + H+ (R03191, EC 1.3.1.98). Catalysed by UDP-N-acetylmuramate dehydrogenase: AVR78_05610. Alternatively: UDP-N-acetylmuramate + NADP+ <=> UDP-N-acetyl-3-(1-carboxyvinyl)-D-glucosamine + NADPH + H+ (R03192, EC 1.3.1.98). Catalysed by UDP-N-acetylmuramate dehydrogenase: AVR78_05610.

Tryptophan biosynthesis, chorismate => tryptophan (module M00023, complete in this genome)
1. Chorismate <=> Anthranilate. Chorismate + Ammonia <=> Anthranilate + Pyruvate + H2O (R00985, EC 4.1.3.27). Catalysed by anthranilate synthase component I: AVR78_15700; anthranilate synthase/phosphoribosyltransferase: AVR78_15695. Alternatively: Chorismate + L-Glutamine <=> Anthranilate + Pyruvate + L-Glutamate (R00986, EC 4.1.3.27). Catalysed by anthranilate synthase component I: AVR78_15700; anthranilate synthase/phosphoribosyltransferase: AVR78_15695.
2. Anthranilate <=> N-(5-Phospho-D-ribosyl)anthranilate. N-(5-Phospho-D-ribosyl)anthranilate + Diphosphate <=> Anthranilate + 5-Phospho-alpha-D-ribose 1-diphosphate (R01073, EC 2.4.2.18). Catalysed by anthranilate synthase/phosphoribosyltransferase: AVR78_15695.
3. N-(5-Phospho-D-ribosyl)anthranilate <=> 1-(2-Carboxyphenylamino)-1-deoxy-D-ribulose 5-phosphate (R03509, EC 5.3.1.24). Catalysed by indole-3-glycerol phosphate synthase / phosphoribosylanthranilate isomerase: AVR78_15690.
4. 1-(2-Carboxyphenylamino)-1-deoxy-D-ribulose 5-phosphate <=> Indoleglycerol phosphate. 1-(2-Carboxyphenylamino)-1-deoxy-D-ribulose 5-phosphate <=> Indoleglycerol phosphate + CO2 + H2O (R03508, EC 4.1.1.48). Catalysed by indole-3-glycerol phosphate synthase / phosphoribosylanthranilate isomerase: AVR78_15690.
5. Indoleglycerol phosphate <=> L-Tryptophan. L-Serine + Indoleglycerol phosphate <=> L-Tryptophan + D-Glyceraldehyde 3-phosphate + H2O (R02722, EC 4.2.1.20). Catalysed by tryptophan synthase alpha chain: AVR78_15680; tryptophan synthase beta chain: AVR78_15685.

De novo pyrimidine biosynthesis, glutamine (+ PRPP) => UMP (module M00051, complete in this genome)
1. L-Glutamine <=> Carbamoyl phosphate. 2 ATP + L-Glutamine + HCO3- + H2O <=> 2 ADP + Orthophosphate + L-Glutamate + Carbamoyl phosphate (R00575, EC 6.3.5.5). Catalysed by carbamoyl-phosphate synthase large subunit: AVR78_08405; carbamoyl-phosphate synthase small subunit: AVR78_08400.
2. Carbamoyl phosphate <=> N-Carbamoyl-L-aspartate. Carbamoyl phosphate + L-Aspartate <=> Orthophosphate + N-Carbamoyl-L-aspartate (R01397, EC 2.1.3.2). Catalysed by aspartate carbamoyltransferase catalytic subunit: AVR78_07180; aspartate carbamoyltransferase regulatory subunit: AVR78_07175.
3. N-Carbamoyl-L-aspartate <=> (S)-Dihydroorotate. (S)-Dihydroorotate + H2O <=> N-Carbamoyl-L-aspartate (R01993, EC 3.5.2.3). Catalysed by dihydroorotase: AVR78_03155, AVR78_07105, AVR78_14415.
4. (S)-Dihydroorotate <=> Orotate. (S)-Dihydroorotate + Quinone <=> Orotate + Hydroquinone (R01868, EC 1.3.5.2). Catalysed by dihydroorotate dehydrogenase: AVR78_13655.
5. Orotate + 5-Phospho-alpha-D-ribose 1-diphosphate <=> Orotidine 5'-phosphate. Orotidine 5'-phosphate + Diphosphate <=> Orotate + 5-Phospho-alpha-D-ribose 1-diphosphate (R01870, EC 2.4.2.10). Catalysed by orotate phosphoribosyltransferase: AVR78_03830.
6. Orotidine 5'-phosphate <=> UMP. Orotidine 5'-phosphate <=> UMP + CO2 (R00965, EC 4.1.1.23). Catalysed by orotidine-5'-phosphate decarboxylase: AVR78_15805.

Glyoxylate cycle (module M00012, complete in this genome)
1. Acetyl-CoA + Oxaloacetate <=> Citrate. Reaction R00351 (AVR78_10975, AVR78_12340), as in step 1 of module M00009.
2. Citrate <=> cis-Aconitate. Reaction R01325 (AVR78_15780, AVR78_08850), as in step 2 of module M00009.
3. cis-Aconitate <=> Isocitrate. Reaction R01900 (AVR78_15780, AVR78_08850), as in step 2 of module M00009.
4. Isocitrate <=> Glyoxylate. Isocitrate <=> Succinate + Glyoxylate (R00479, EC 4.1.3.1). Catalysed by isocitrate/methylisocitrate lyase: AVR78_05850.
5. Acetyl-CoA + Glyoxylate <=> (S)-Malate. (S)-Malate + CoA <=> Acetyl-CoA + H2O + Glyoxylate (R00472, EC 2.3.3.9). Catalysed by malate synthase: AVR78_05845.
6. (S)-Malate <=> Oxaloacetate. Reaction R00342 (AVR78_02055), as in step 10 of module M00009.

Und-P-alpha-L-Ara4N biosynthesis, UDP-Glc => UDP-L-Ara4FN => Und-P-alpha-L-Ara4N (module M00761, complete in this genome)
1. UDP-glucose <=> UDP-glucuronate. UDP-glucose + H2O + 2 NAD+ <=> UDP-glucuronate + 2 NADH + 2 H+ (R00286, EC 1.1.1.22). Catalysed by UDPglucose 6-dehydrogenase: AVR78_21710.
2. UDP-glucuronate <=> UDP-L-Ara4O. UDP-glucuronate + NAD+ <=> UDP-L-Ara4O + CO2 + NADH + H+ (R07658, EC 1.1.1.305). Catalysed by UDP-4-amino-4-deoxy-L-arabinose formyltransferase / UDP-glucuronic acid dehydrogenase (UDP-4-keto-hexauronic acid decarboxylating): AVR78_03065.
3. UDP-L-Ara4O <=> UDP-L-Ara4N. UDP-L-Ara4O + L-Glutamate <=> UDP-L-Ara4N + 2-Oxoglutarate (R07659, EC 2.6.1.87). Catalysed by UDP-4-amino-4-deoxy-L-arabinose-oxoglutarate aminotransferase: AVR78_03075.
4. UDP-L-Ara4N <=> UDP-L-Ara4FN. 10-Formyltetrahydrofolate + UDP-L-Ara4N <=> Tetrahydrofolate + UDP-L-Ara4FN (R07660, EC 2.1.2.13). Catalysed by UDP-4-amino-4-deoxy-L-arabinose formyltransferase / UDP-glucuronic acid dehydrogenase (UDP-4-keto-hexauronic acid decarboxylating): AVR78_03065.
5. UDP-L-Ara4FN <=> Undecaprenyl phosphate alpha-L-Ara4FN. UDP-L-Ara4FN + di-trans,poly-cis-Undecaprenyl phosphate <=> Undecaprenyl phosphate alpha-L-Ara4FN + UDP (R07661, EC 2.4.2.53). Catalysed by undecaprenyl-phosphate 4-deoxy-4-formamido-L-arabinose transferase: AVR78_03070.
6. Undecaprenyl phosphate alpha-L-Ara4FN <=> Undecaprenyl phosphate alpha-L-Ara4N. Undecaprenyl phosphate alpha-L-Ara4FN + H2O <=> Undecaprenyl phosphate alpha-L-Ara4N + Formate (R07662, EC 3.5.1.-). Catalysed by undecaprenyl phosphate-alpha-L-ara4FN deformylase: AVR78_03060.

Pyrimidine deoxyribonucleotide biosynthesis, UDP => dTTP (module M00938, complete in this genome)
1. UDP <=> dUDP. Reaction R02018 (AVR78_22480, AVR78_24805, AVR78_22485, AVR78_24810), as in step 7 of module M00053.
2. dUDP <=> dUTP. Reaction R02331 (AVR78_23835), as in step 8 of module M00053.
3. dUTP <=> dUMP. dUTP + H2O <=> dUMP + Diphosphate (R02100, EC 3.6.1.23). Catalysed by dUTP diphosphatase: AVR78_03820.
4. dUMP <=> dTMP. dUMP + 5,10-Methylenetetrahydrofolate <=> Dihydrofolate + dTMP (R02101, EC 2.1.1.45). Catalysed by thymidylate synthase: AVR78_25930.
5. dTMP <=> dTDP. ATP + dTMP <=> ADP + dTDP (R02094, EC 2.7.4.9). Catalysed by dTMP kinase: AVR78_14525.
6. dTDP <=> dTTP. ATP + dTDP <=> ADP + dTTP (R02093, EC 2.7.4.6). Catalysed by nucleoside-diphosphate kinase: AVR78_23835.

Ornithine biosynthesis, glutamate => ornithine (module M00028, complete in this genome)
1. L-Glutamate <=> N-Acetyl-L-glutamate. Acetyl-CoA + L-Glutamate <=> CoA + N-Acetyl-L-glutamate (R00259, EC 2.3.1.1). Catalysed by amino-acid N-acetyltransferase: AVR78_25880.
2. N-Acetyl-L-glutamate <=> N-Acetyl-L-glutamate 5-phosphate. ATP + N-Acetyl-L-glutamate <=> ADP + N-Acetyl-L-glutamate 5-phosphate (R02649, EC 2.7.2.8). Catalysed by acetylglutamate kinase: AVR78_05085.
3. N-Acetyl-L-glutamate 5-phosphate <=> N-Acetyl-L-glutamate 5-semialdehyde. N-Acetyl-L-glutamate 5-semialdehyde + Orthophosphate + NADP+ <=> N-Acetyl-L-glutamate 5-phosphate + NADPH + H+ (R03443, EC 1.2.1.38). Catalysed by N-acetyl-gamma-glutamyl-phosphate reductase: AVR78_05080.
4. N-Acetyl-L-glutamate 5-semialdehyde <=> N-Acetylornithine. N-Acetylornithine + 2-Oxoglutarate <=> N-Acetyl-L-glutamate 5-semialdehyde + L-Glutamate (R02283, EC 2.6.1.11). Catalysed by acetylornithine/N-succinyldiaminopimelate aminotransferase: AVR78_02570.
5. N-Acetylornithine <=> L-Ornithine. N-Acetylornithine + H2O <=> Acetate + L-Ornithine (R00669, EC 3.5.1.16). Catalysed by acetylornithine deacetylase: AVR78_05075, AVR78_16360.

Guanine ribonucleotide biosynthesis, IMP => GDP,GTP (module M00050, complete in this genome)
1. IMP <=> Xanthosine 5'-phosphate. IMP + NAD+ + H2O <=> Xanthosine 5'-phosphate + NADH + H+ (R01130, EC 1.1.1.205). Catalysed by IMP dehydrogenase: AVR78_23780.
2. Xanthosine 5'-phosphate <=> GMP. ATP + Xanthosine 5'-phosphate + Ammonia <=> AMP + Diphosphate + GMP (R01230, EC 6.3.5.2). Catalysed by GMP synthase (glutamine-hydrolysing): AVR78_17915, AVR78_18110, AVR78_23775. Alternatively: ATP + Xanthosine 5'-phosphate + L-Glutamine + H2O <=> AMP + Diphosphate + GMP + L-Glutamate (R01231, EC 6.3.5.2). Catalysed by GMP synthase (glutamine-hydrolysing): AVR78_17915, AVR78_18110, AVR78_23775.
3. GMP <=> GDP. ATP + GMP <=> ADP + GDP (R00332, EC 2.7.4.8). Catalysed by guanylate kinase: AVR78_03860.
4. GDP <=> GTP. ATP + GDP <=> ADP + GTP (R00330, EC 2.7.4.6). Catalysed by nucleoside-diphosphate kinase: AVR78_23835.

Pyrimidine ribonucleotide biosynthesis, UMP => UDP/UTP,CDP/CTP (module M00052, complete in this genome)
1. UMP <=> UDP. ATP + UMP <=> ADP + UDP (R00158, EC 2.7.4.22). Catalysed by uridylate kinase: AVR78_09170.
2. UDP <=> UTP. ATP + UDP <=> ADP + UTP (R00156, EC 2.7.4.6). Catalysed by nucleoside-diphosphate kinase: AVR78_23835.
3. UTP <=> CTP. ATP + UTP + Ammonia <=> ADP + Orthophosphate + CTP (R00571, EC 6.3.4.2). Catalysed by CTP synthase: AVR78_25420. Alternatively: ATP + UTP + L-Glutamine + H2O <=> ADP + Orthophosphate + CTP + L-Glutamate (R00573, EC 6.3.4.2). Catalysed by CTP synthase: AVR78_25420.
4. CTP <=> CDP. ATP + CDP <=> ADP + CTP (R00570, EC 2.7.4.6). Catalysed by nucleoside-diphosphate kinase: AVR78_23835.

GABA biosynthesis, prokaryotes, putrescine => GABA (module M00136, complete in this genome)
1. Putrescine <=> gamma-L-Glutamylputrescine. ATP + L-Glutamate + Putrescine <=> ADP + Orthophosphate + gamma-L-Glutamylputrescine (R07414, EC 6.3.1.11). Catalysed by gamma-glutamylputrescine synthase: AVR78_13935.
2. gamma-L-Glutamylputrescine <=> gamma-Glutamyl-gamma-aminobutyraldehyde. gamma-L-Glutamylputrescine + H2O + Oxygen <=> gamma-Glutamyl-gamma-aminobutyraldehyde + Ammonia + Hydrogen peroxide (R07415, EC 1.4.3.-). Catalysed by gamma-glutamylputrescine oxidase: AVR78_11230, AVR78_13915.
3. gamma-Glutamyl-gamma-aminobutyraldehyde <=> 4-(L-gamma-Glutamylamino)butanoate. gamma-Glutamyl-gamma-aminobutyraldehyde + NAD+ + H2O <=> 4-(L-gamma-Glutamylamino)butanoate + NADH + H+ (R07417, EC 1.2.1.99). Catalysed by 4-(gamma-glutamylamino)butanal dehydrogenase: AVR78_13920. Alternatively: gamma-Glutamyl-gamma-aminobutyraldehyde + NADP+ + H2O <=> 4-(L-gamma-Glutamylamino)butanoate + NADPH + H+ (R07418, EC 1.2.1.99). Catalysed by 4-(gamma-glutamylamino)butanal dehydrogenase: AVR78_13920.
4. 4-(L-gamma-Glutamylamino)butanoate <=> 4-Aminobutanoate. 4-(L-gamma-Glutamylamino)butanoate + H2O <=> 4-Aminobutanoate + L-Glutamate (R07419, EC 3.5.1.94). Catalysed by gamma-glutamyl-gamma-aminobutyrate hydrolase: AVR78_13930.

Glucuronate degradation, glucuronate => pyruvate + glyceraldehyde-3P (module M00061, complete in this genome)
1. D-Glucuronate <=> D-Fructuronate (R01482, EC 5.3.1.12). Catalysed by glucuronate isomerase: AVR78_01445.
2. D-Fructuronate <=> D-Mannonate. D-Mannonate + NAD+ <=> D-Fructuronate + NADH + H+ (R02454, EC 1.1.1.57). Catalysed by fructuronate reductase: AVR78_17050.
3. D-Mannonate <=> 2-Dehydro-3-deoxy-D-gluconate. D-Mannonate <=> 2-Dehydro-3-deoxy-D-gluconate + H2O (R05606, EC 4.2.1.8). Catalysed by mannonate dehydratase: AVR78_01955, AVR78_22290.
4. 2-Dehydro-3-deoxy-D-gluconate <=> 2-Dehydro-3-deoxy-6-phospho-D-gluconate. ATP + 2-Dehydro-3-deoxy-D-gluconate <=> ADP + 2-Dehydro-3-deoxy-6-phospho-D-gluconate (R01541, EC 2.7.1.45). Catalysed by 2-dehydro-3-deoxygluconokinase: AVR78_03265, AVR78_03465.
5. 2-Dehydro-3-deoxy-6-phospho-D-gluconate <=> Pyruvate + D-Glyceraldehyde 3-phosphate. 2-Dehydro-3-deoxy-6-phospho-D-gluconate <=> D-Glyceraldehyde 3-phosphate + Pyruvate (R05605, EC 4.1.2.14). Catalysed by 2-dehydro-3-deoxyphosphogluconate aldolase / (4S)-4-hydroxy-2-oxoglutarate aldolase: AVR78_20925.

ADP-LDmanHep biosynthesis, sedoheptulose-7P => ADP-LDmanHep (module M00064, complete in this genome)
1. Sedoheptulose 7-phosphate <=> D-glycero-beta-D-manno-Heptose 7-phosphate (R05645, EC 5.3.1.28). Catalysed by D-sedoheptulose 7-phosphate isomerase: AVR78_09435.
2. D-glycero-beta-D-manno-Heptose 7-phosphate <=> D-glycero-beta-D-manno-Heptose 1,7-bisphosphate. ATP + D-glycero-beta-D-manno-Heptose 7-phosphate <=> ADP + D-glycero-beta-D-manno-Heptose 1,7-bisphosphate (R05646, EC 2.7.1.167). Catalysed by D-beta-D-heptose 7-phosphate kinase / D-beta-D-heptose 1-phosphate adenosyltransferase: AVR78_01140.
3. D-glycero-beta-D-manno-Heptose 1,7-bisphosphate <=> D-glycero-beta-D-manno-Heptose 1-phosphate. D-glycero-beta-D-manno-Heptose 1,7-bisphosphate + H2O <=> D-glycero-beta-D-manno-Heptose 1-phosphate + Orthophosphate (R05647, EC 3.1.3.82). Catalysed by D-glycero-D-manno-heptose 1,7-bisphosphate phosphatase: AVR78_09320.
4. D-glycero-beta-D-manno-Heptose 1-phosphate <=> ADP-D-glycero-beta-D-manno-heptose. ATP + D-glycero-beta-D-manno-Heptose 1-phosphate <=> Diphosphate + ADP-D-glycero-beta-D-manno-heptose (R05644, EC 2.7.7.70). Catalysed by D-beta-D-heptose 7-phosphate kinase / D-beta-D-heptose 1-phosphate adenosyltransferase: AVR78_01140.
5. ADP-D-glycero-beta-D-manno-heptose <=> ADP-L-glycero-beta-D-manno-heptose (R05176, EC 5.1.3.20). Catalysed by ADP-L-glycero-D-manno-heptose 6-epimerase: AVR78_03725.

Pantothenate biosynthesis, valine/L-aspartate => pantothenate (module M00119, complete in this genome)
1. L-Valine <=> 3-Methyl-2-oxobutanoic acid. Reaction R01214 (AVR78_05195), as in step 5 of module M00019.
2. 3-Methyl-2-oxobutanoic acid <=> 2-Dehydropantoate. 5,10-Methylenetetrahydrofolate + 3-Methyl-2-oxobutanoic acid + H2O <=> Tetrahydrofolate + 2-Dehydropantoate (R01226, EC 2.1.2.11). Catalysed by 3-methyl-2-oxobutanoate hydroxymethyltransferase: AVR78_08940.
3. 2-Dehydropantoate <=> (R)-Pantoate. (R)-Pantoate + NADP+ <=> 2-Dehydropantoate + NADPH + H+ (R02472, EC 1.1.1.169). Catalysed by 2-dehydropantoate 2-reductase: AVR78_10260, AVR78_16315.
4. New starting compound: L-Aspartate <=> beta-Alanine. L-Aspartate <=> beta-Alanine + CO2 (R00489, EC 4.1.1.11). Catalysed by aspartate 1-decarboxylase: AVR78_08930.
5. (R)-Pantoate + beta-Alanine <=> Pantothenate. ATP + (R)-Pantoate + beta-Alanine <=> AMP + Diphosphate + Pantothenate (R02473, EC 6.3.2.1). Catalysed by pantoate--beta-alanine ligase: AVR78_08935.

Coenzyme A biosynthesis, pantothenate => CoA (module M00120, complete in this genome)
1. Pantothenate <=> D-4'-Phosphopantothenate. ATP + Pantothenate <=> ADP + D-4'-Phosphopantothenate (R03018, EC 2.7.1.33). Catalysed by type I pantothenate kinase: AVR78_05620.
2. D-4'-Phosphopantothenate <=> (R)-4'-Phosphopantothenoyl-L-cysteine. CTP + D-4'-Phosphopantothenate + L-Cysteine <=> CMP + Diphosphate + (R)-4'-Phosphopantothenoyl-L-cysteine (R04231, EC 6.3.2.5). Catalysed by phosphopantothenoylcysteine decarboxylase / phosphopantothenate---cysteine ligase: AVR78_03815.
3. (R)-4'-Phosphopantothenoyl-L-cysteine <=> Pantetheine 4'-phosphate. (R)-4'-Phosphopantothenoyl-L-cysteine <=> Pantetheine 4'-phosphate + CO2 (R03269, EC 4.1.1.36). Catalysed by phosphopantothenoylcysteine decarboxylase / phosphopantothenate---cysteine ligase: AVR78_03815.
4. Pantetheine 4'-phosphate <=> Dephospho-CoA. ATP + Pantetheine 4'-phosphate <=> Diphosphate + Dephospho-CoA (R03035, EC 2.7.7.3). Catalysed by pantetheine-phosphate adenylyltransferase: AVR78_03790.
5. Dephospho-CoA <=> CoA. ATP + Dephospho-CoA <=> ADP + CoA (R00130, EC 2.7.1.24). Catalysed by dephospho-CoA kinase: AVR78_08745.

Biotin biosynthesis, pimeloyl-ACP/CoA => biotin (module M00123, complete in this genome)
1. Pimeloyl-[acyl-carrier protein] <=> 8-Amino-7-oxononanoate. Pimeloyl-[acyl-carrier protein] + L-Alanine <=> 8-Amino-7-oxononanoate + Acyl-carrier protein + CO2 (R10124, EC 2.3.1.47). Catalysed by 8-amino-7-oxononanoate synthase: AVR78_12710.
2. New starting compound: Pimeloyl-CoA <=> 8-Amino-7-oxononanoate. Pimeloyl-CoA + L-Alanine <=> 8-Amino-7-oxononanoate + CoA + CO2 (R03210, EC 2.3.1.47). Catalysed by 8-amino-7-oxononanoate synthase: AVR78_12710.
3. 8-Amino-7-oxononanoate <=> 7,8-Diaminononanoate. S-Adenosyl-L-methionine + 8-Amino-7-oxononanoate <=> S-Adenosyl-4-methylthio-2-oxobutanoate + 7,8-Diaminononanoate (R03231, EC 2.6.1.62). Catalysed by adenosylmethionine---8-amino-7-oxononanoate aminotransferase: AVR78_12700.
4. 7,8-Diaminononanoate <=> Dethiobiotin. ATP + 7,8-Diaminononanoate + CO2 <=> ADP + Orthophosphate + Dethiobiotin (R03182, EC 6.3.3.3). Catalysed by dethiobiotin synthetase: AVR78_12720, AVR78_16990.
5. Dethiobiotin <=> Biotin. Dethiobiotin + Sulfur donor + 2 S-Adenosyl-L-methionine + 2 e- + 2 H+ <=> Biotin + 2 L-Methionine + 2 5'-Deoxyadenosine (R01078, EC 2.8.1.6). Catalysed by biotin synthase: AVR78_12705.

Homoprotocatechuate degradation, homoprotocatechuate => 2-oxohept-3-enedioate (module M00533, complete in this genome)
1. 3,4-Dihydroxyphenylacetate <=> 2-Hydroxy-5-carboxymethylmuconate semialdehyde. 3,4-Dihydroxyphenylacetate + Oxygen <=> 2-Hydroxy-5-carboxymethylmuconate semialdehyde (R03303, EC 1.13.11.15). Catalysed by 3,4-dihydroxyphenylacetate 2,3-dioxygenase: AVR78_07780.
2. 2-Hydroxy-5-carboxymethylmuconate semialdehyde <=> 5-Carboxymethyl-2-hydroxymuconate. 2-Hydroxy-5-carboxymethylmuconate semialdehyde + NAD+ + H2O <=> 5-Carboxymethyl-2-hydroxymuconate + NADH + H+ (R04418, EC 1.2.1.60). Catalysed by 5-carboxymethyl-2-hydroxymuconic-semialdehyde dehydrogenase: AVR78_07785.
3. 5-Carboxymethyl-2-hydroxymuconate <=> 5-Carboxy-2-oxohept-3-enedioate (R04379, EC 5.3.3.10). Catalysed by 5-carboxymethyl-2-hydroxymuconate isomerase: AVR78_07775.
